One subsystem of AGORA2 Escherichia coli DEC7D, a genome-scale metabolic model of Escherichia coli DEC7D, version 2.01: 4 reactions and 6 genes.

- 4-hydroxybenzoate + H+ ⇌ CO2 + Phenol in the cytosol. 4 hydroxybenzoate carboxy lyase phenol forming, encoded by BC04_RS01450.
- 4-nitrophenyl phosphate(2-) + H2O → H+ + phosphate + 4-Hydroxynitrobenzene, p-Nitrophenol in the cytosol. 4-Nitrophenyl phosphate phosphohydrolase (EC 3.1.3.1, 3.1.3.2, 3.1.3.41), encoded by (BC04_RS21435 or WP_001356231.1) or WP_000114234.1.
- anthranilate + ATP ⇌ N-Adenylylanthranilate + Diphosphate in the cytosol. ATP:anthranilate N-adenylyltransferase, encoded by BC04_RS22670.
- Benzamide + H2O → benzoate + Ammonium in the cytosol. Acylamide aminohydrolase (EC 3.5.1.4), encoded by BC04_RS16425.

Genes: BC04_RS01450, BC04_RS21435, WP_001356231.1, WP_000114234.1, BC04_RS22670, BC04_RS16425

Subsystem: Aminobenzoate degradation